Organism: Escherichia coli (strain ATCC 55124 / KO11)
Category: Metabolite Pathway / Metabolic
Propagated by homology from PW001041

## Summary
Phospholipids are membrane components in E. coli. The major phospholipids of E. coli are phosphatidylethanolamine, phosphatidylglycerol, and cardiolipin. All phospholipids contain sn-glycerol-3-phosphate esterified with fatty acids at the sn-1 and sn-2 positions. The reaction starts from a glycerone phosphate (dihydroxyacetone phosphate) produced in glycolysis. The glycerone phosphate is transformed into an sn-glycerol 3-phosphate (glycerol 3 phosphate) by NADPH-driven glycerol-3-phosphate dehydrogenase. sn-Glycerol 3-phosphate is transformed to a 1-acyl-sn-glycerol 3-phosphate (lysophosphatidic acid). This can be achieved by an sn-glycerol-3-phosphate acyltransferase that interacts either with a long-chain acyl-CoA or with an acyl-[acp]. The 1-acyl-sn-glycerol 3-phosphate is transformed into a 1,2-diacyl-sn-glycerol 3-phosphate (phosphatidic acid) through a 1-acylglycerol-3-phosphate O-acyltransferase. This compound is then converted into a CPD-diacylglycerol through a CTP phosphatidate cytididyltransferase. CPD-diacylglycerol can be transformed either into an L-1-phosphatidylserine or an L-1-phosphatidylglycerol-phosphate through a phosphatidylserine synthase or a phosphatidylglycerophosphate synthase, respectively. The L-1-phosphatidylserine transforms into L-1-phosphatidylethanolamine through a phosphatidylserine decarboxylase. On the other hand, L-1-phosphatidylglycerol-phosphate gets transformed into an L-1-phosphatidyl-glycerol through a phosphatidylglycerophosphatase. These 2 products combine to produce a cardiolipin and an ethanolamine. The L-1 phosphatidyl-glycerol can also interact with cardiolipin synthase resulting in a glycerol and a cardiolipin.

## References
PMID 8041620, PMID 9278503, PMID 16738553, PMID 10074094, PMID 6251087, PMID 6997313, PMID 1557036, PMID 2995358, PMID 2002065, PMID 9205837, PMID 3042771, PMID 7610040, PMID 3003065, PMID 8195097, PMID 9097040, PMID 2846511, PMID 8940025

Pathway: Phospholipid Biosynthesis CL(14:0/16:1(9Z)/14:0/19:0cycw7) (SMP0593024, PW630321)